Intracellular demand in Escherichia coli str. K-12 substr. MG1655
Subsystem of Model Exported from COBRA Toolbox (MauxFear/MAFBA), a genome-scale metabolic model of Escherichia coli str. K-12 substr. MG1655. It holds 6 reactions.

Boundary reactions, cytosol, leaves the system: S-Adenosyl-4-methylthio-2-oxobutanoate; Oxamate; 5'-deoxyribose; Aminoacetaldehyde; P-Cresol; (2R,4S)-2-methyl-2,3,3,4-tetrahydroxytetrahydrofuran.